A KEGG organism pathway
Organism: Synechococcus sp. RCC307 (Prokaryotes > Bacteria > Cyanobacteriota > Synechococcus)
The steps and any description are KEGG's general ones. This genome's genes are matched to them by orthology.

## Genes
SynRCC307_2336: Alpha-glycosidase of family GH38 [K01191; EC 3.2.1.24]
SynRCC307_1748: Conserved hypothetical protein [K17108; EC 3.2.1.45]

The pathway described above: Other glycan degradation - Synechococcus sp. RCC307
KEGG pathway syr00511
Class: Metabolism > Glycan biosynthesis and metabolism
